Pyrimidine catabolism in Prevotella nigrescens ATCC 33563
Subsystem of AGORA 1.03 Prevotella nigrescens ATCC 33563, a genome-scale metabolic model of Prevotella nigrescens ATCC 33563. It holds 12 reactions and 10 genes.

reaction | equation | compartment | EC | gene rule | PMID
DCMPDA: DCMP Deaminase | dCMP + H2O + H+ ⇌ dUMP + Ammonium | cytosol | 3.5.4.12 | g.28899.CDS.18 | -
NTD1: 5-Nucleotidase (dUMP) | dUMP + H2O → Deoxyuridine + phosphate | cytosol | 3.1.3.5, 3.1.3.89 | (g.28899.CDS.579 or g.28899.CDS.1215 or g.28899.CDS.1088) or g.28899.CDS.229 | -
DCTPAH: dCTP aminohydrolase (dUMP-forming) | dCTP + 2 H2O → dUMP + Ammonium + Diphosphate | cytosol | - | g.28899.CDS.1667 | -
DHPM1: Dihydropyrimidinase (5, 6-Dihydrouracil) | 5,6-dihydrouracil + H2O → N-carbamoyl-beta-alaninate + H+ | cytosol | 3.5.2.2 | g.28899.CDS.566 | -
DHPM2: Dihydropyrimidinase (Dihydrothymine) | 5,6-dihydrothymine + H2O → 3-Ureidoisobutyrate + H+ | cytosol | 3.5.2.2 | g.28899.CDS.566 | -
DUTPDP: DUTP Diphosphatase | dUTP + H2O → dUMP + H+ + Diphosphate | cytosol | 3.6.1.-, 3.6.1.23, 3.6.1.9 | g.28899.CDS.1643 or g.28899.CDS.118 | -
NTD2: 5-Nucleotidase (UMP) | H2O + UMP → phosphate + Uridine | cytosol | 3.1.3.5 | g.28899.CDS.579 or g.28899.CDS.1215 or g.28899.CDS.1088 | -
NTD3: 5-Nucleotidase (dCMP) | dCMP + H2O → Deoxycytidine + phosphate | cytosol | 3.1.3.5, 3.1.3.89 | g.28899.CDS.1215 or g.28899.CDS.1088 or g.28899.CDS.579 | -
DCYTD: Deoxycytidine Deaminase | Deoxycytidine + H2O + H+ → Deoxyuridine + Ammonium | cytosol | 3.5.4.5 | g.28899.CDS.1667 or g.28899.CDS.257 | -
NTD4: 5-Nucleotidase (CMP) | CMP + H2O → Cytidine + phosphate | cytosol | 3.1.3.5, 3.1.3.91 | g.28899.CDS.579 or g.28899.CDS.1215 or g.28899.CDS.1088 | -
CYTD: Cytidine Deaminase | Cytidine + H2O + H+ → Ammonium + Uridine | cytosol | 3.5.4.5 | g.28899.CDS.1667 or g.28899.CDS.257 | -
NTD5: 5-Nucleotidase (dTMP) | dTMP + H2O → phosphate + Thymidine | cytosol | 3.1.3.35, 3.1.3.5, 3.1.3.89 | g.28899.CDS.579 or g.28899.CDS.1088 or g.28899.CDS.1215 | -